One subsystem of EMBL GEMs Staphylococcus cohnii subsp cohnii 532, a genome-scale metabolic model of Staphylococcus cohnii subsp cohnii 532: 14 reactions and 9 genes.
The model file names no subsystems; reactions are grouped by the subsystem or pathway that their identifiers have in BiGG, VMH, KEGG or MetaCyc, so a group may be only a fragment of its pathway.

1. Acetolactate synthase, EC 2.2.1.6
   H+ + 2 Pyruvate => (S)-2-Acetolactate + CO2  (cytosol)

2. Dihydroxy-acid dehydratase (2,3-dihydroxy-3-methylbutanoate), EC 4.2.1.9
   (R)-2,3-Dihydroxy-3-methylbutanoate => 3-Methyl-2-oxobutanoate + H2O  (cytosol)
   Genes: WP_046206532.1 or WP_046207003.1

3. 2-isopropylmalate synthase, EC 2.3.3.13
   3-Methyl-2-oxobutanoate + Acetyl-CoA + H2O => 3-Carboxy-3-hydroxy-4-methylpentanoate + Coenzyme A + H+  (cytosol)
   Genes: WP_046206536.1

4. 2-isopropylmalate hydratase, EC 4.2.1.33
   2-Isopropylmaleate + H2O <=> 3-Carboxy-3-hydroxy-4-methylpentanoate  (cytosol)
   Genes: WP_046206538.1 and WP_046206539.1

5. Valine transaminase, EC 2.6.1.6
   2-Oxoglutarate + L-Valine <=> 3-Methyl-2-oxobutanoate + L-Glutamate  (cytosol)
   Genes: WP_040029928.1

6. Isoleucine transaminase, EC 2.6.1.42
   2-Oxoglutarate + L-Isoleucine <=> (S)-3-Methyl-2-oxopentanoate + L-Glutamate  (cytosol)
   Genes: WP_040029928.1

7. Leucine transaminase, EC 2.6.1.67
   2-Oxoglutarate + L-Leucine <=> 4-Methyl-2-oxopentanoate + L-Glutamate  (cytosol)
   Genes: WP_040029928.1

8. 3-isopropylmalate dehydrogenase, EC 1.1.1.85
   3-Carboxy-2-hydroxy-4-methylpentanoate + Nicotinamide adenine dinucleotide => 3-Carboxy-4-methyl-2-oxopentanoate + H+ + Nicotinamide adenine dinucleotide - reduced  (cytosol)
   Genes: WP_046206537.1

9. 2-Oxo-4-methyl-3-carboxypentanoate decarboxylation, EC 1.1.1.85
   3-Carboxy-4-methyl-2-oxopentanoate + H+ => 4-Methyl-2-oxopentanoate + CO2  (cytosol)
   Genes: WP_046206537.1 (can also be spontaneous)

10. 3-isopropylmalate dehydratase, EC 4.2.1.33
   3-Carboxy-2-hydroxy-4-methylpentanoate <=> 2-Isopropylmaleate + H2O  (cytosol)
   Genes: WP_046206538.1 and WP_046206539.1

11. L-threonine deaminase, EC 4.3.1.19
   L-Threonine => 2-Oxobutanoate + Ammonium  (cytosol)
   Genes: WP_046206540.1

12. 2-aceto-2-hydroxybutanoate synthase, EC 2.2.1.6
   2-Oxobutanoate + H+ + Pyruvate => (S)-2-Aceto-2-hydroxybutanoate + CO2  (cytosol)

13. Ketol-acid reductoisomerase (2-Acetolactate), EC 1.1.1.86
   (S)-2-Aceto-2-hydroxybutanoate + H+ + Nicotinamide adenine dinucleotide phosphate - reduced <=> (R)-2,3-Dihydroxy-3-methylpentanoate + Nicotinamide adenine dinucleotide phosphate  (cytosol)
   Genes: WP_046206535.1

14. Dihydroxy-acid dehydratase (2,3-dihydroxy-3-methylpentanoate), EC 4.2.1.9
   (R)-2,3-Dihydroxy-3-methylpentanoate => (S)-3-Methyl-2-oxopentanoate + H2O  (cytosol)
   Genes: WP_046206532.1 or WP_046207003.1

Genes: WP_046206532.1, WP_046207003.1, WP_040029928.1, WP_046206537.1, WP_046206538.1, WP_046206539.1, WP_046206536.1, WP_046206535.1, WP_046206540.1

Subsystem: Valine, leucine, and isoleucine metabolism